One subsystem of PS_utrecht_gapfilled_RCH2-sucrose (NJPBioInfoProjects/bf768_final_project_psimiae_database), a genome-scale metabolic model of an organism or community that the file does not name: 6 reactions.
The model file names no subsystems; reactions are grouped by the subsystem or pathway that their identifiers have in BiGG, VMH, KEGG or MetaCyc, so a group may be only a fragment of its pathway.

reaction | equation | compartment | EC | gene rule | PMID
5-methyltetrahydrofolate:NAD+ oxidoreductase | NADH + H+ + 5-10-Methylenetetrahydrofolate → 5-Methyltetrahydrofolate + NAD | cytosol | 1.5.1.20 | - | -
5,10-methylenetetrahydrofolate:NADP+ oxidoreductase | 5-10-Methylenetetrahydrofolate + NADP → 5-10-Methenyltetrahydrofolate + NADPH | cytosol | 1.5.1.5 | - | -
5,10-Methenyltetrahydrofolate 5-hydrolase(decyclizing) | 5-10-Methenyltetrahydrofolate + H2O → H+ + 10-Formyltetrahydrofolate | cytosol | 3.5.4.9 | - | -
5-Formiminotetrahydrofolate ammonia-lyase (cyclizing) | NH3 + 5-10-Methenyltetrahydrofolate → 5-Formiminotetrahydrofolate + 2 H+ | cytosol | 4.3.1.4 | - | -
rxn03005 | 5-10-Methenyltetrahydrofolate + GAR + H2O → 2 H+ + N-Formyl-GAR + Tetrahydrofolate | cytosol | 2.1.2.2 | - | -
5,6,7,8-Tetrahydrofolate:NAD+ oxidoreductase | Folate + 2 NADH + 2 H+ → 2 NAD + Tetrahydrofolate | cytosol | 1.5.1.3 | - | -

Subsystem: One carbon pool by folate